BiGGr 562_13754: Tyrosine, Tryptophan, and Phenylalanine Metabolism
Organism: Escherichia coli (genome 562.13754)
24 reactions and 24 genes.
The model file names no subsystems; reactions are grouped by the subsystem or pathway that their identifiers have in BiGG, VMH, KEGG or MetaCyc, so a group may be only a fragment of its pathway.

- D-erythrose 4-phosphate(2-) + H2O + phosphonatoenolpyruvate -> 7-phospho-2-dehydro-3-deoxy-D-arabino-heptonate + phosphate in the cytosol. 3-deoxy-D-arabino-heptulosonate 7-phosphate synthetase (EC 2.5.1.54), encoded by FLPILCDE_03004 or FLPILCDE_01074 or FLPILCDE_02099.
- 7-phospho-2-dehydro-3-deoxy-D-arabino-heptonate -> 3-dehydroquinate + phosphate in the cytosol. 3-dehydroquinate synthase (EC 4.2.3.4), encoded by FLPILCDE_03788.
- 3-dehydroquinate -> 3-dehydroshikimate + H2O in the cytosol. 3-dehydroquinate dehydratase, irreversible (EC 4.2.1.10), encoded by FLPILCDE_02086.
- 3-dehydroshikimate + hydron + NADPH(4-) <-> NADP(3-) + shikimate in the cytosol. shikimate dehydrogenase (EC 1.1.1.25, 1.1.1.282), encoded by FLPILCDE_04624 or FLPILCDE_02085.
- NADP(3-) + (-)-quinic acid -> 3-dehydroquinate + 2 hydron + NADPH(4-) in the cytosol. Quinate dehydrogenase (NADP), encoded by FLPILCDE_02085.
- 1-(2-carboxylatophenylamino)-1-deoxy-D-ribulose 5-phosphate(3-) + hydron -> (1S,2R)-1-C-(indol-3-yl)glycerol 3-phosphate(2-) + CO2 + H2O in the cytosol. indole-3-glycerol-phosphate synthase (EC 4.1.1.48), encoded by FLPILCDE_01660.
- (1S,2R)-1-C-(indol-3-yl)glycerol 3-phosphate(2-) -> glyceraldehyde 3-phosphate(2-) + 3H-indole in the cytosol. tryptophan synthase (indoleglycerol phosphate) (EC 4.1.2.8, 4.2.1.20), encoded by FLPILCDE_01658 and FLPILCDE_01659.
- H2O + L-tryptophan zwitterion <-> 3H-indole + ammonium + pyruvate in the cytosol. Tryptophanase (L-tryptophan) (EC 4.1.99.1), encoded by FLPILCDE_04113.
- 3H-indole + L-serine -> H2O + L-tryptophan zwitterion in the cytosol. tryptophan synthase (indole) (EC 4.2.1.122, 4.2.1.20), encoded by FLPILCDE_01658 and FLPILCDE_01659.
- (1S,2R)-1-C-(indol-3-yl)glycerol 3-phosphate(2-) + L-serine -> glyceraldehyde 3-phosphate(2-) + H2O + L-tryptophan zwitterion in the cytosol. tryptophan synthase (indoleglycerol phosphate) (EC 4.2.1.20), encoded by FLPILCDE_01658 and FLPILCDE_01659.
- hydron + prephenate(2-) -> CO2 + H2O + keto-phenylpyruvate in the cytosol. prephenate dehydratase (EC 4.2.1.51, 4.2.1.91), encoded by FLPILCDE_03002.
- 2-oxoglutarate(2-) + L-phenylalanine zwitterion <-> L-glutamate(1-) + keto-phenylpyruvate in the cytosol. phenylalanine transaminase (EC 2.6.1.1, 2.6.1.5, 2.6.1.57), encoded by FLPILCDE_00047 or FLPILCDE_01336 or FLPILCDE_04176.
- 2-oxoglutarate(2-) + L-tyrosine <-> 3-(4-hydroxyphenyl)pyruvate + L-glutamate(1-) in the cytosol. tyrosine transaminase (EC 2.6.1.1, 2.6.1.5, 2.6.1.57), encoded by FLPILCDE_00047 or FLPILCDE_01336 or FLPILCDE_04176.
- ATP(4-) + shikimate -> ADP(3-) + hydron + 3-phosphonatoshikimate(3-) in the cytosol. shikimate kinase (EC 2.7.1.71), encoded by FLPILCDE_03789 or FLPILCDE_00737.
- phosphonatoenolpyruvate + 3-phosphonatoshikimate(3-) <-> 5-O-(1-carboxylatovinyl)-3-phosphonatoshikimate + phosphate in the cytosol. 3-phosphoshikimate 1-carboxyvinyltransferase (EC 2.5.1.19), encoded by FLPILCDE_01315.
- 5-O-(1-carboxylatovinyl)-3-phosphonatoshikimate -> chorismate(2-) + phosphate in the cytosol. chorismate synthase (EC 4.2.3.5), encoded by FLPILCDE_02757.
- chorismate(2-) + L-glutamine -> anthranilate + L-glutamate(1-) + hydron + pyruvate in the cytosol. anthranilate synthase (EC 4.1.3.27), encoded by FLPILCDE_01661 and FLPILCDE_01662.
- anthranilate + 5-O-phosphonato-alpha-D-ribofuranosyl diphosphate(5-) -> diphosphate(3-) + N-(5-phosphonato-beta-D-ribosyl)anthranilate in the cytosol. anthranilate phosphoribosyltransferase (EC 2.4.2.18), encoded by FLPILCDE_01661.
- N-(5-phosphonato-beta-D-ribosyl)anthranilate -> 1-(2-carboxylatophenylamino)-1-deoxy-D-ribulose 5-phosphate(3-) in the cytosol. phosphoribosylanthranilate isomerase (irreversible) (EC 5.3.1.24), encoded by FLPILCDE_01660.
- acetyl-CoA(4-) + anthranilate -> N-acetylanthranilate + coenzyme A(4-) in the cytosol. acetyl-CoA:anthranilate acetyltransferase, encoded by FLPILCDE_01886.
- chorismate(2-) -> prephenate(2-) in the cytosol. chorismate mutase (EC 5.4.99.5), encoded by FLPILCDE_03002 or FLPILCDE_03003.
- NAD(1-) + prephenate(2-) -> 3-(4-hydroxyphenyl)pyruvate + CO2 + NADH(2-) in the cytosol. prephenate dehydrogenase (EC 1.3.1.12), encoded by FLPILCDE_03003.
- H2O + O(4)-phosphonatotyrosine(2-) -> phosphate + L-tyrosine in the periplasm. phospho-L-tyrosine phosphatase (periplasmic), encoded by FLPILCDE_00049.
- NAD(1-) + (-)-quinic acid -> 3-dehydroquinate + 2 hydron + NADH(2-) in the cytosol. Quinate dehydrogenase (EC 1.1.1.24, 1.1.1.282), encoded by FLPILCDE_02085.